One subsystem of Pseudomonas_aeruginosa_H5708_SEED_model (liaochen1988/Source_code_for_Pseudomonas_Metabolomics_Paper), a genome-scale metabolic model of Pseudomonas aeruginosa: 7 reactions and 16 genes.
The model file names no subsystems; reactions are grouped by the subsystem or pathway that their identifiers have in BiGG, VMH, KEGG or MetaCyc, so a group may be only a fragment of its pathway.

reaction | equation | compartment | EC | gene rule | PMID
gamma-L-Glutamyl-L-cysteine:glycine ligase (ADP-forming) | ATP + Glycine + gamma-Glutamylcysteine -> ADP + Phosphate + GSH + H+ | cytosol_0 | 6.3.2.3 | fig|287.6619.peg.450 | -
Glutathione:hydrogen-peroxide oxidoreductase | H2O2 + 2 GSH -> 2 H2O + Oxidized glutathione | cytosol_0 | 1.11.1.9 | (fig|287.6619.peg.4389 or fig|287.6619.peg.2180 or fig|287.6619.peg.3923) or (fig|287.6619.peg.2180 or fig|287.6619.peg.3923 or fig|287.6619.peg.4389) | -
glutathione:NADP+ oxidoreductase | NADP + 2 GSH <-> NADPH + H+ + Oxidized glutathione | cytosol_0 | 1.6.4.2, 1.8.1.7 | fig|287.6619.peg.3150 | -
Thiosulfate:thiol sulfurtransferase | 2 GSH + H2S2O3 <-> H+ + Sulfite + Oxidized glutathione + H2S | cytosol_0 | 2.8.1.3 | fig|287.6619.peg.3110 or fig|287.6619.peg.2040 | -
glutathione gamma glutamylaminopeptidase | H2O + GSH <-> L-Glutamate + Cys-Gly | cytosol_0 | 2.3.2.2, 3.4.19.13 | fig|287.6619.peg.173 or fig|287.6619.peg.3870 or fig|287.6619.peg.402 | -
L-Glutamate:L-cysteine gamma-ligase (ADP-forming) | ATP + L-Glutamate + L-Cysteine -> ADP + Phosphate + H+ + gamma-Glutamylcysteine | cytosol_0 | 6.3.2.2 | fig|287.6619.peg.5540 | -
L cysteinylglycine dipeptidase | H2O + Cys-Gly <-> Glycine + L-Cysteine | cytosol_0 | 3.4.11.1, 3.4.11.2, 3.4.11.23 | (fig|287.6619.peg.2279 or fig|287.6619.peg.1345 or fig|287.6619.peg.1666) or fig|287.6619.peg.1164 or fig|287.6619.peg.1909 | -

Subsystem: Glutathione metabolism